One subsystem of 2702.442 (emmamglass/bacterialvaginosis_interactions), a genome-scale metabolic model of Gardnerella vaginalis: 63 reactions.
The model file names no subsystems; reactions are grouped by the subsystem or pathway that their identifiers have in BiGG, VMH, KEGG or MetaCyc, so a group may be only a fragment of its pathway.

- L-ala-L-his [extracellular] ⇌ L-ala-L-his [cytosol]. Dipeptide transport (ala-his), no gene assigned.
- L-met-L-ala [extracellular] ⇌ L-met-L-ala [cytosol]. Dipeptide transport (met-ala), no gene assigned.
- L-alanine-D-glutamate-meso-2,6-diaminoheptanedioate-D-alanine [extracellular] ⇌ L-alanine-D-glutamate-meso-2,6-diaminoheptanedioate-D-alanine [cytosol]. LalaDgluMdapDala (pentapeptide) transport via diffusion (extracellular to periplasm), no gene assigned.
- Sulfite [extracellular] ⇌ Sulfite [cytosol]. sulfite transport via diffusion (extracellular to periplasm), no gene assigned.
- Mg [extracellular] ⇌ Mg [cytosol]. magnesium transport in/out via permease (no H+) (EC 1.A.35.-.-), no gene assigned.
- Glycerophosphoglycerol [extracellular] ⇌ Glycerophosphoglycerol [cytosol]. glycerophoglycerol transport via diffusion (extracellular to periplasm), no gene assigned.
- 2 NADPH [cytosol] + O2 [cytosol] + 14 H+ [cytosol] → 2 H2O [extracellular] + 12 H+ [extracellular] + 2 NADP [cytosol]. Light_rxn_1, no gene assigned.
- FADH2 [extracellular] ⇌ FADH2 [cytosol]. Intracellular_FADH2_transport, no gene assigned.
- Mn2+ [extracellular] ⇌ Mn2+ [cytosol]. manganese transport in via permease (no H+), no gene assigned.
- K+ [extracellular] ⇌ K+ [cytosol]. Potassium uptake (EC 1.A.1.-.-), no gene assigned.
- Ala-Ala [extracellular] ⇌ Ala-Ala [cytosol]. D-alanyl-D-alanine (DalaDala) transport via diffusion (extracellular to periplasm), no gene assigned.
- 5-Methyltetrahydrofolate [extracellular] ⇌ 5-Methyltetrahydrofolate [cytosol]. 5-Methyltetrahydrofolate mitochondrial transport via diffusion, no gene assigned.
- TPP [extracellular] ⇌ TPP [cytosol]. Mitochondrial thiamine pyrophosphate carrier 1, no gene assigned.
- Acetyl-ACP [extracellular] ⇌ Acetyl-ACP [cytosol]. Acyl-[acyl-carrier-protein] transporter, mitochondrial, no gene assigned.
- Tetradecenoyl-CoA [extracellular] + H2O [extracellular] + ATP [cytosol] ⇌ Tetradecenoyl-CoA [cytosol] + ADP [cytosol] + Phosphate [cytosol] + H+ [cytosol]. fatty acid peroxisomal transport via ABC system, no gene assigned.
- fructoselysine [extracellular] + H+ [extracellular] ⇌ fructoselysine [cytosol] + H+ [cytosol]. Fructoselysine transport via proton symport (periplasm), no gene assigned.
- L-Prolinylglycine [extracellular] ⇌ L-Prolinylglycine [cytosol]. L-Prolinylglycine transport via diffusion (extracellular to periplasm), no gene assigned.
- Farnesyldiphosphate [extracellular] ⇌ Farnesyldiphosphate [cytosol]. farnesyl diphosphate transport (mitochondrial), no gene assigned.
- 2 Cl- [extracellular] + H+ [extracellular] ⇌ H+ [cytosol] + 2 Cl- [cytosol]. Chloride/Proton Antiport, no gene assigned.
- L-ala-L-leu [extracellular] ⇌ L-ala-L-leu [cytosol]. Dipeptide transport (ala-leu), no gene assigned.
- Farnesylfarnesylgeraniol [extracellular] ⇌ Farnesylfarnesylgeraniol [cytosol]. all-trans-Octaprenyl diphosphate, no gene assigned.
- UDP-N-acetylglucosamine [extracellular] ⇌ UDP-N-acetylglucosamine [cytosol]. UDP-N-acetyl-D-glucosamine transport via diffusion (extracellular to periplasm), no gene assigned.
- Ca2+ [extracellular] ⇌ Ca2+ [cytosol]. calcium (Ca+2) transport via diffusion (extracellular to periplasm), no gene assigned.
- Supraene [extracellular] ⇌ Supraene [cytosol]. squalene endoplamic reticular transport, no gene assigned.
- Celloheptaose [extracellular] ⇌ Celloheptaose [cytosol]. Trans-Rxnavi-26433.Ce.Brachyexp.Cpd0-1133_Cpd0-1133, no gene assigned.
- Malonyl-CoA [extracellular] ⇌ Malonyl-CoA [cytosol]. -, no gene assigned.
- Sphinganine 1-phosphate [extracellular] ⇌ Sphinganine 1-phosphate [cytosol]. sphinganine 1-phosphate endoplasmic reticular transport, no gene assigned.
- Selenocysteine [extracellular] ⇌ Selenocysteine [cytosol]. TRANS-RXN0-480.cp, no gene assigned.
- tetracosanoate [extracellular] ⇌ tetracosanoate [cytosol]. fatty acid peroxisomal transport, no gene assigned.
- Catechol [extracellular] ⇌ Catechol [cytosol]. catechol transport via diffusion (extracellular to periplasm), no gene assigned.
- 3-Methyl-2-oxobutanoate [extracellular] ⇌ 3-Methyl-2-oxobutanoate [cytosol]. 3-methyl-2-oxobutanoate transport, diffusion, mitochondrial, no gene assigned.
- Tetrathionate [extracellular] + methymenaquinol 7 [extracellular] ⇌ methylmenaquinone 7 [cytosol] + 2 H2S2O3 [cytosol]. Tetrathionate Reductase, no gene assigned.
- 2 fe3 [extracellular] + methymenaquinol 7 [extracellular] ⇌ 2 Fe2+ [cytosol] + 2 H+ [cytosol] + methylmenaquinone 7 [cytosol]. Fe (III) Reductase (methylmenaquinone 7: 2H per 2 e-), no gene assigned.
- Sulfite [extracellular] + 3 methymenaquinol 7 [extracellular] ⇌ 3 H2O [cytosol] + H2S [cytosol] + 3 methylmenaquinone 7 [cytosol]. Sulfite Reductase (methylmenaquinone), no gene assigned.
- 2 Co3+ [extracellular] + methymenaquinol 7 [extracellular] ⇌ 2 H+ [cytosol] + 2 Co2+ [cytosol] + methylmenaquinone 7 [cytosol]. Co(III) Reductase: S. oneidensis, no gene assigned.
- H+ [extracellular] + Citrate [extracellular] + Co2+ [extracellular] ⇌ H+ [cytosol] + Citrate [cytosol] + Co2+ [cytosol]. citrate transport in via Co complex, no gene assigned.
- Oxaloacetate [extracellular] + Citrate [extracellular] ⇌ Oxaloacetate [cytosol] + Citrate [cytosol]. Dicarboxylate/tricarboxylate carrier (oaa:cit), no gene assigned.
- Oxaloacetate [extracellular] + L-Malate [extracellular] ⇌ Oxaloacetate [cytosol] + L-Malate [cytosol]. malate/oxaloacetate shuttle, no gene assigned.
- Dethiobiotin [extracellular] ⇌ Dethiobiotin [cytosol]. Transport of dethiobiotin, mitochondrial, no gene assigned.
- 3MOP [extracellular] ⇌ 3MOP [cytosol]. 3-Methyl-2-oxopentanoate transport, diffusion, mitochondrial, no gene assigned.
- L-ala-L-gln [extracellular] ⇌ L-ala-L-gln [cytosol]. Dipeptide transport (ala-gln), no gene assigned.
- Selenite [extracellular] + H2O [extracellular] + ATP [cytosol] ⇌ ADP [cytosol] + Phosphate [cytosol] + H+ [cytosol] + Selenite [cytosol]. TRANS-RXN0-479.cp, no gene assigned.
- hexadecanoyl-acp [extracellular] ⇌ hexadecanoyl-acp [cytosol]. Acyl-[acyl-carrier-protein] transporter, mitochondrial, no gene assigned.
- dAMP [extracellular] ⇌ dAMP [cytosol]. dAMP transport via diffusion (extracellular to periplasm), no gene assigned.
- Quinolinate [extracellular] ⇌ Quinolinate [cytosol]. Quinolinate reversible mitochondrial transport, no gene assigned.
- L-Asparagine [extracellular] ⇌ L-Asparagine [cytosol]. Trans-Rxnbwi-115362.Ce.Maizeexp.Asn_Asn, no gene assigned.
- L-Tryptophan [extracellular] + H+ [extracellular] ⇌ L-Tryptophan [cytosol] + H+ [cytosol]. Trans-Rxnbwi-115637.Ce.Maizeexp.Trp_Trp (EC 2.A.3.1.-), no gene assigned.
- L-Isoleucine [extracellular] + Na+ [extracellular] ⇌ L-Isoleucine [cytosol] + Na+ [cytosol]. L-Isoleucine Transport In Via Sodium Symport, no gene assigned.
- L-Glutamate [extracellular] + L-Aspartate [extracellular] ⇌ L-Glutamate [cytosol] + L-Aspartate [cytosol]. aspartate-glutamate peroxisomal shuttle, no gene assigned.
- L-Glutamate [extracellular] + L-Proline [extracellular] ⇌ L-Glutamate [cytosol] + L-Proline [cytosol]. -, no gene assigned.
- 2 L-Alanine [extracellular] + 2 H+ [extracellular] ⇌ 2 L-Alanine [cytosol] + 2 H+ [cytosol]. Cotransport of L-alanine and H+, no gene assigned.
- H+ [extracellular] + L-Threonine [extracellular] ⇌ H+ [cytosol] + L-Threonine [cytosol]. Trans-Rxnbwi-115637.Ce.Maizeexp.Thr_Thr, no gene assigned.
- 2 L-Phenylalanine [extracellular] + 2 H+ [extracellular] ⇌ 2 L-Phenylalanine [cytosol] + 2 H+ [cytosol]. Cotransport of L-phenylalanine and H+, no gene assigned.
- H2O [extracellular] + ATP [cytosol] + L-Tyrosine [extracellular] → ADP [cytosol] + Phosphate [cytosol] + H+ [cytosol] + L-Tyrosine [cytosol]. ATP phosphohydrolase (polar-amino-acid-importing) (EC 3.6.3.21), no gene assigned.
- L-Valine [extracellular] + Na+ [extracellular] ⇌ L-Valine [cytosol] + Na+ [cytosol]. L-Valine Transport In Via Sodium Symport, no gene assigned.
- 2 L-Serine [extracellular] + 2 H+ [extracellular] ⇌ 2 L-Serine [cytosol] + 2 H+ [cytosol]. Cotransport of L-serine and H+, no gene assigned.
- 2 Glycine [extracellular] + 2 H+ [extracellular] ⇌ 2 Glycine [cytosol] + 2 H+ [cytosol]. Cotransport of L-glycine and H+, no gene assigned.
- 2 H+ [extracellular] + 2 L-Cysteine [extracellular] ⇌ 2 H+ [cytosol] + 2 L-Cysteine [cytosol]. Cotransport of L-cysteine and H+, no gene assigned.
- L-Lysine [extracellular] + H+ [extracellular] ⇌ L-Lysine [cytosol] + H+ [cytosol]. L-Lysine Transport Out Via Proton Antiport Reversible, no gene assigned.
- 2 H+ [extracellular] + 2 L-Leucine [extracellular] ⇌ 2 H+ [cytosol] + 2 L-Leucine [cytosol]. Cotransport of L-leucine and H+, no gene assigned.
- 2 L-Methionine [extracellular] + 2 H+ [extracellular] ⇌ 2 L-Methionine [cytosol] + 2 H+ [cytosol]. Cotransport of L-methionine and H+, no gene assigned.
- 2 H+ [extracellular] + 2 L-Histidine [extracellular] ⇌ 2 H+ [cytosol] + 2 L-Histidine [cytosol]. Cotransport of L-histidine and H+, no gene assigned.
- L-Arginine [extracellular] + L-Glutamine [extracellular] ⇌ L-Arginine [cytosol] + L-Glutamine [cytosol]. sodium independent glutamine/arginine exchange, no gene assigned.

Subsystem: Transport